Lysine degradation in Clostridium pasteurianum DSM 525 = ATCC 6013
Subsystem of KBase model GCF_000807255.1, a genome-scale metabolic model of Clostridium pasteurianum DSM 525 = ATCC 6013. It holds 6 reactions and 10 genes.
The model file names no subsystems; reactions are grouped by the subsystem or pathway that their identifiers have in BiGG, VMH, KEGG or MetaCyc, so a group may be only a fragment of its pathway.

1. L-lysine carboxy-lyase (cadaverine-forming) (rxn00322_c0), EC 4.1.1.18
   L-Lysine + H+ -> CO2 + Cadaverine  (cytosol)
   Genes: CLPA_RS08190
   KEGG R00462

2. 6-Amino-2-oxohexanoate cyclation (rxn02916_c0)
   2-Oxo-6-aminocaproate -> H2O + H+ + delta1-Piperideine-2-carboxylate  (cytosol)
   KEGG R04175

3. L-Lysine 2,3-aminomutase (rxn00321_c0), EC 5.4.3.2
   L-Lysine <-> L-beta-Lysine  (cytosol)
   Genes: CLPA_RS15290
   KEGG R00461

4. (3S)-3,6-Diaminohexanoate 5,6-aminomutase (rxn02344_c0), EC 5.4.3.3
   L-beta-Lysine <-> (3S,5S)-3,5-Diaminocaproate  (cytosol)
   Genes: CLPA_RS15270 or CLPA_RS15275
   KEGG R03275

5. Butanoyl-CoA:(acceptor) 2,3-oxidoreductase (rxn00868_c0), EC 1.3.1.44, 1.3.8.1
   NADH + H+ + Crotonyl-CoA -> NAD + Butyryl-CoA  (cytosol)
   Genes: CLPA_RS05330 and CLPA_RS13910
   KEGG R01171

6. Butanoyl-CoA:acetoacetate CoA-transferase (rxn00994_c0), EC 2.8.3.9
   Butyryl-CoA + Acetoacetate <-> Butyrate + Acetoacetyl-CoA  (cytosol)
   Genes: (CLPA_RS07345 and CLPA_RS04300) or (CLPA_RS07350 and CLPA_RS04295)
   KEGG R01365